Starch and sucrose metabolism in an organism or community that the file does not name
Subsystem of P3_A11 (Mvgnu/glyclact), a genome-scale metabolic model of an organism or community that the file does not name. It holds 11 reactions and 10 genes.
The model file names no subsystems; reactions are grouped by the subsystem or pathway that their identifiers have in BiGG, VMH, KEGG or MetaCyc, so a group may be only a fragment of its pathway.

1. 6PHBG_2
   Cellobiose 6 phosphate C12H21O14P + H2O => D-Glucose 6-phosphate + D-Glucose + 2 H+  (cytosol)
   Genes: BMIGEFGA_02884 or BMIGEFGA_03987

2. Beta-fructofuranosidase
   H2O + Alpha,alpha'-Trehalose 6-phosphate <=> D-Fructose + D-Glucose 6-phosphate  (cytosol)
   Genes: BMIGEFGA_03089

3. Maltose 6  phosphate glucosidase, EC 3.2.1.122
   H2O + Maltose 6'-phosphate <=> D-Glucose 6-phosphate + D-Glucose  (cytosol)
   Genes: BMIGEFGA_03535

4. Beta-glucosidase, EC 3.2.1.21, 3.2.1.74
   Cellobiose + H2O <=> 2 D-Glucose  (cytosol)
   Genes: BMIGEFGA_01699 or BMIGEFGA_03112

5. RXN-12960
   ATP + Maltose <=> ADP + H+ + Alpha-maltose 1-phosphate  (cytosol)
   Genes: BMIGEFGA_02159

6. Maltosyltransferase  4 units specific
   2 Alpha-maltose 1-phosphate => Glycogen 4 units linear glucan + 2 Phosphate  (cytosol)

7. Glycogen phosphorylase  4 units
   Glycogen 4 units linear glucan + 4 Phosphate => 4 D-Glucose 1-phosphate  (cytosol)

8. Alpha glucosidase, EC 3.2.1.20
   H2O + Maltose => 2 D-Glucose  (cytosol)
   Genes: BMIGEFGA_01614

9. Maltose phosphorylase, EC 2.4.1.8
   Maltose + Phosphate => Beta D Glucose 1 phosphate + D-Glucose  (cytosol)
   Genes: BMIGEFGA_02152

10. PGMT_2
   Beta D Glucose 1 phosphate => D-Glucose 6-phosphate  (cytosol)

11. MNXR86162
   Maltose + Phosphate => H2O + Maltose 6'-phosphate  (cytosol)
   Genes: BMIGEFGA_01173

Genes: BMIGEFGA_02884, BMIGEFGA_03987, BMIGEFGA_01699, BMIGEFGA_03112, BMIGEFGA_03089, BMIGEFGA_02159, BMIGEFGA_03535, BMIGEFGA_01614, BMIGEFGA_02152, BMIGEFGA_01173